Atrazine degradation in Prochlorococcus marinus (strain MIT 9312)
Subsystem of Path2Models BMID000000140305, a genome-scale metabolic model of Prochlorococcus marinus (strain MIT 9312). It holds 1 reaction and 3 genes.
The model assigns no subsystems; reactions are grouped by the KEGG pathway of their KEGG reaction, so a group may be only a fragment of its pathway. Arrows are two-way because the pipeline did not curate directions.

1. Urea amidohydrolase (MNXR5297_i), EC 3.5.1.5
   2 H(+) + urea + H2O <-> CO(2) + 2 NH4(+)  (intracellular)
   Genes: PMT9312_0834 or PMT9312_0835 or PMT9312_0836

Genes: PMT9312_0834, PMT9312_0835, PMT9312_0836